Path2Models BMID000000141489: Benzoxazinoid biosynthesis
Organism: Paenibacillus mucilaginosus 3016
1 reaction and 1 gene.
The model assigns no subsystems; reactions are grouped by the KEGG pathway of their KEGG reaction, so a group may be only a fragment of its pathway. Arrows are two-way because the pipeline did not curate directions.

reaction | equation | compartment | EC | gene rule | PMID
MNXR5141_i: (1S,2R)-1-C-(indol-3-yl)glycerol 3-phosphate D-glyceraldehyde-3-phosphate-lyase | indole + D-glyceraldehyde 3-phosphate <=> (1S,2R)-1-C-(indol-3-yl)glycerol 3-phosphate(2-) | intracellular | 4.1.2.8, 4.2.1.20 | PM3016_3039 | -